One subsystem of AGORA2 Staphylococcus aureus subsp aureus Mu50 omega, a genome-scale metabolic model of Staphylococcus aureus subsp aureus Mu50 omega, version 2.01: 3 reactions and 2 genes.

reaction | equation | compartment | EC | gene rule | PMID
6, 7-Dihydropteridine Reductase | 6,7-dihydrobiopterin + proton + Nicotinamide adenine dinucleotide - reduced => Nicotinamide adenine dinucleotide + 5,6,7,8-tetrahydrobiopterin | cytosol | 1.5.1.34 | C59_RS13835 | -
GTP Cyclohydrolase I | GTP + Water => 7,8-dihydroneopterin 3-triphosphate(4-) + Formate + proton | cytosol | 3.5.4.16 | 585891.3.571_2.peg | -
NADPH:6, 7-Dihydropteridine Oxidoreductase Ec:1.5.1.34 | 6,7-dihydrobiopterin + proton + Nicotinamide adenine dinucleotide phosphate - reduced => Nicotinamide adenine dinucleotide phosphate + 5,6,7,8-tetrahydrobiopterin | cytosol | - | C59_RS13835 | -

Genes: C59_RS13835, 585891.3.571_2.peg

Subsystem: Tetrahydrobiopterin metabolism